A KEGG organism pathway
Organism: Saccharolobus islandicus L.D.8.5 (Prokaryotes > Archaea > Thermoproteota > Saccharolobus)
Genes are placed on KEGG's reference pathway by orthology. The organism may not use every step.
Only part of this genome's gene assignments is listed here.

## Reaction sequence 1
Step 1: Glycerone phosphate <=> D-Glyceraldehyde 3-phosphate. D-Glyceraldehyde 3-phosphate <=> Glycerone phosphate (R01015, EC 5.3.1.1). Catalysed by triosephosphate isomerase (TIM): LD85_3044.
Step 2: D-Glyceraldehyde 3-phosphate <=> 3-Phospho-D-glyceroyl phosphate. D-Glyceraldehyde 3-phosphate + Orthophosphate + NAD+ <=> 3-Phospho-D-glyceroyl phosphate + NADH + H+ (R01061, EC 1.2.1.59). Catalysed by glyceraldehyde-3-phosphate dehydrogenase (NAD(P)+) (phosphorylating): LD85_1789. Alternatively: D-Glyceraldehyde 3-phosphate + Orthophosphate + NADP+ <=> 3-Phospho-D-glyceroyl phosphate + NADPH + H+ (R01063, EC 1.2.1.59). Catalysed by glyceraldehyde-3-phosphate dehydrogenase (NAD(P)+) (phosphorylating): LD85_1789.
Step 3: 3-Phospho-D-glyceroyl phosphate <=> 3-Phospho-D-glycerate. ATP + 3-Phospho-D-glycerate <=> ADP + 3-Phospho-D-glyceroyl phosphate (R01512, EC 2.7.2.3). Catalysed by phosphoglycerate kinase: LD85_1788.
Step 4: 3-Phospho-D-glycerate <=> 2-Phospho-D-glycerate. 2-Phospho-D-glycerate <=> 3-Phospho-D-glycerate (R01518, EC 5.4.2.11, 5.4.2.12). Catalysed by 2,3-bisphosphoglycerate-dependent phosphoglycerate mutase: LD85_0053; 2,3-bisphosphoglycerate-independent phosphoglycerate mutase: LD85_1944.
Step 5: 2-Phospho-D-glycerate <=> Phosphoenolpyruvate. 2-Phospho-D-glycerate <=> Phosphoenolpyruvate + H2O (R00658, EC 4.2.1.11). Catalysed by enolase 1/2/3: LD85_1420.
Step 6: Phosphoenolpyruvate => Pyruvate. ATP + Pyruvate <=> ADP + Phosphoenolpyruvate (R00200, EC 2.7.1.40). Catalysed by pyruvate kinase: LD85_1353.

## Reaction sequence 2
Step 1: Chorismate => Anthranilate. Chorismate + Ammonia <=> Anthranilate + Pyruvate + H2O (R00985, EC 4.1.3.27). Catalysed by anthranilate synthase component I: LD85_1440; anthranilate synthase component II: LD85_1439. Alternatively: Chorismate + L-Glutamine <=> Anthranilate + Pyruvate + L-Glutamate (R00986, EC 4.1.3.27). Catalysed by anthranilate synthase component I: LD85_1440; anthranilate synthase component II: LD85_1439.
Step 2: Anthranilate => N-(5-Phospho-D-ribosyl)anthranilate. N-(5-Phospho-D-ribosyl)anthranilate + Diphosphate <=> Anthranilate + 5-Phospho-alpha-D-ribose 1-diphosphate (R01073, EC 2.4.2.18). Catalysed by anthranilate phosphoribosyltransferase: LD85_1442.
Step 3: N-(5-Phospho-D-ribosyl)anthranilate <=> 1-(2-Carboxyphenylamino)-1-deoxy-D-ribulose 5-phosphate (R03509, EC 5.3.1.24). Catalysed by phosphoribosylanthranilate isomerase: LD85_1441.
Step 4: 1-(2-Carboxyphenylamino)-1-deoxy-D-ribulose 5-phosphate => Indoleglycerol phosphate. 1-(2-Carboxyphenylamino)-1-deoxy-D-ribulose 5-phosphate <=> Indoleglycerol phosphate + CO2 + H2O (R03508, EC 4.1.1.48). Catalysed by indole-3-glycerol phosphate synthase: LD85_1438.
Step 5: Indoleglycerol phosphate => L-Tryptophan. L-Serine + Indoleglycerol phosphate <=> L-Tryptophan + D-Glyceraldehyde 3-phosphate + H2O (R02722, EC 4.2.1.20). Catalysed by tryptophan synthase alpha chain: LD85_1443.

## Reaction sequence 3
Step 1: L-2-Aminoadipate => LysW-gamma-L-alpha-aminoadipate. L-2-Aminoadipate + alpha-Aminoadipate carrier protein LysW + ATP <=> LysW-gamma-L-alpha-aminoadipate + ADP + Orthophosphate (R09775, EC 6.3.2.43). Catalysed by [lysine-biosynthesis-protein LysW]---L-2-aminoadipate ligase: LD85_2241.
Step 2: LysW-gamma-L-alpha-aminoadipate => LysW-gamma-L-alpha-aminoadipyl 6-phosphate. LysW-gamma-L-alpha-aminoadipate + ATP <=> LysW-gamma-L-alpha-aminoadipyl 6-phosphate + ADP (R09776, EC 2.7.2.17). Catalysed by [amino group carrier protein]-L-2-aminoadipate/L-glutamate 6-kinase: LD85_2244.
Step 3: LysW-gamma-L-alpha-aminoadipyl 6-phosphate => LysW-gamma-L-alpha-aminoadipate 6-semialdehyde. LysW-gamma-L-alpha-aminoadipyl 6-phosphate + NADPH + H+ <=> LysW-gamma-L-alpha-aminoadipate 6-semialdehyde + NADP+ + Orthophosphate (R09777, EC 1.2.1.103). Catalysed by [amino group carrier protein]-6-phospho-L-2-aminoadipate/5-phospho-L-glutamate reductase: LD85_2245.
Step 4: LysW-gamma-L-alpha-aminoadipate 6-semialdehyde => LysW-gamma-L-lysine. LysW-gamma-L-alpha-aminoadipate 6-semialdehyde + L-Glutamate <=> LysW-gamma-L-lysine + 2-Oxoglutarate (R09778, EC 2.6.1.118). Catalysed by [amino-group carrier protein]-gamma-(L-lysyl/L-ornithyl)-L-glutamate aminotransferase: LD85_2240.
Step 5: LysW-gamma-L-lysine => L-Lysine. LysW-gamma-L-lysine + H2O <=> L-Lysine + alpha-Aminoadipate carrier protein LysW (R09779, EC 3.5.1.130). Catalysed by [amino group carrier protein]-lysine/ornithine hydrolase: LD85_2239.

## Reaction sequence 4
Step 1: L-Glutamate => LysW-L-glutamate. L-Glutamate + alpha-Aminoadipate carrier protein LysW + ATP <=> LysW-L-glutamate + ADP + Orthophosphate (R10929, EC 6.3.2.60). Catalysed by glutamate---[amino group carrier protein] ligase: LD85_1699.
Step 2: LysW-L-glutamate => LysW-L-glutamyl 5-phosphate. LysW-L-glutamate + ATP <=> LysW-L-glutamyl 5-phosphate + ADP (R10930, EC 2.7.2.19). Catalysed by [amino group carrier protein]-L-2-aminoadipate/L-glutamate 6-kinase: LD85_2244.
Step 3: LysW-L-glutamyl 5-phosphate => LysW-L-glutamate 5-semialdehyde. LysW-L-glutamyl 5-phosphate + NADPH + H+ <=> LysW-L-glutamate 5-semialdehyde + NADP+ + Orthophosphate (R10931, EC 1.2.1.106). Catalysed by [amino group carrier protein]-6-phospho-L-2-aminoadipate/5-phospho-L-glutamate reductase: LD85_2245.
Step 4: LysW-L-glutamate 5-semialdehyde => LysW-L-ornithine. LysW-L-glutamate 5-semialdehyde + L-Glutamate <=> LysW-L-ornithine + 2-Oxoglutarate (R10932, EC 2.6.1.-). Catalysed by [amino-group carrier protein]-gamma-(L-lysyl/L-ornithyl)-L-glutamate aminotransferase: LD85_2240.
Step 5: LysW-L-ornithine => L-Ornithine. LysW-L-ornithine + H2O <=> L-Ornithine + alpha-Aminoadipate carrier protein LysW (R10933, EC 3.5.1.132). Catalysed by [amino group carrier protein]-lysine/ornithine hydrolase: LD85_2239.

## Reaction sequence 5
Step 1: Oxaloacetate + Acetyl-CoA => Citrate. Citrate + CoA <=> Acetyl-CoA + H2O + Oxaloacetate (R00351, EC 2.3.3.1). Catalysed by citrate synthase: LD85_3047.
Step 2: Citrate => Isocitrate. Citrate <=> cis-Aconitate + H2O (R01325, EC 4.2.1.3). Catalysed by aconitate hydratase: LD85_1248. Then: Isocitrate <=> cis-Aconitate + H2O (R01900, EC 4.2.1.3). Catalysed by aconitate hydratase: LD85_1248. Alternatively: Citrate <=> Isocitrate (R01324, EC 4.2.1.3). Catalysed by aconitate hydratase: LD85_1248.
Step 3: Isocitrate => 2-Oxoglutarate. Isocitrate + NADP+ <=> Oxalosuccinate + NADPH + H+ (R01899, EC 1.1.1.42). Catalysed by isocitrate dehydrogenase: LD85_3130. Then: Oxalosuccinate <=> 2-Oxoglutarate + CO2 (R00268, EC 1.1.1.42). Catalysed by isocitrate dehydrogenase: LD85_3130. Alternatively: Isocitrate + NADP+ <=> 2-Oxoglutarate + CO2 + NADPH + H+ (R00267, EC 1.1.1.42). Catalysed by isocitrate dehydrogenase: LD85_3130.

## Reaction sequence 6
Step 1: Carbamoyl phosphate + L-Ornithine => L-Citrulline. Carbamoyl phosphate + L-Ornithine <=> Orthophosphate + L-Citrulline (R01398, EC 2.1.3.3). Catalysed by ornithine carbamoyltransferase: LD85_1457.
Step 2: L-Citrulline + L-Aspartate => N-(L-Arginino)succinate. ATP + L-Citrulline + L-Aspartate <=> AMP + Diphosphate + N-(L-Arginino)succinate (R01954, EC 6.3.4.5). Catalysed by argininosuccinate synthase: LD85_1703.
Step 3: N-(L-Arginino)succinate => L-Arginine + Fumarate. N-(L-Arginino)succinate <=> Fumarate + L-Arginine (R01086, EC 4.3.2.1). Catalysed by argininosuccinate lyase: LD85_1702.

## Reaction sequence 7 (genes listed for only part of it)
Step 1: L-Aspartate => 4-Phospho-L-aspartate. ATP + L-Aspartate <=> ADP + 4-Phospho-L-aspartate (R00480, EC 2.7.2.4). Catalysed by aspartate kinase: LD85_1453.
Step 2: 4-Phospho-L-aspartate => L-Aspartate 4-semialdehyde. L-Aspartate 4-semialdehyde + Orthophosphate + NADP+ <=> 4-Phospho-L-aspartate + NADPH + H+ (R02291, EC 1.2.1.11). Catalysed by aspartate-semialdehyde dehydrogenase: LD85_1454.
Step 3: L-Aspartate 4-semialdehyde => L-Homoserine. L-Homoserine + NAD+ <=> L-Aspartate 4-semialdehyde + NADH + H+ (R01773, EC 1.1.1.3). Catalysed by homoserine dehydrogenase: LD85_1686. Alternatively: L-Homoserine + NADP+ <=> L-Aspartate 4-semialdehyde + NADPH + H+ (R01775, EC 1.1.1.3). Catalysed by homoserine dehydrogenase: LD85_1686.
Step 4: L-Homoserine => O-Succinyl-L-homoserine. Reaction R01777.
Step 5: O-Succinyl-L-homoserine => L-Cystathionine. O-Succinyl-L-homoserine + L-Cysteine <=> L-Cystathionine + Succinate (R03260, EC 2.5.1.48). Catalysed by cystathionine gamma-synthase: LD85_0169.
Step 6: From the product of step 3: L-Homoserine => O-Phospho-L-homoserine. ATP + L-Homoserine <=> ADP + O-Phospho-L-homoserine (R01771, EC 2.7.1.39). Catalysed by homoserine kinase: LD85_0168.
Step 7: O-Phospho-L-homoserine => L-Cystathionine. Reaction R13363.
Step 8: L-Cystathionine => L-Homocysteine. Reaction R01286.
Step 9: L-Homocysteine => L-Methionine. 5-Methyltetrahydropteroyltri-L-glutamate + L-Homocysteine <=> Tetrahydropteroyltri-L-glutamate + L-Methionine (R04405, EC 2.1.1.14). Catalysed by 5-methyltetrahydropteroyltriglutamate--homocysteine methyltransferase: LD85_1953, LD85_1954.

## Reaction sequence 8 (genes listed for only part of it)
Step 1: Phosphoenolpyruvate + D-Erythrose 4-phosphate => 2-Dehydro-3-deoxy-D-arabino-heptonate 7-phosphate. Phosphoenolpyruvate + D-Erythrose 4-phosphate + H2O <=> 2-Dehydro-3-deoxy-D-arabino-heptonate 7-phosphate + Orthophosphate (R01826, EC 2.5.1.54). Catalysed by 3-deoxy-7-phosphoheptulonate synthase: LD85_2057.
Step 2: 2-Dehydro-3-deoxy-D-arabino-heptonate 7-phosphate => 3-Dehydroquinate. 2-Dehydro-3-deoxy-D-arabino-heptonate 7-phosphate <=> 3-Dehydroquinate + Orthophosphate (R03083, EC 4.2.3.4). Catalysed by 3-dehydroquinate synthase: LD85_2056.
Step 3: 3-Dehydroquinate => 3-Dehydroshikimate. 3-Dehydroquinate <=> 3-Dehydroshikimate + H2O (R03084, EC 4.2.1.10). Catalysed by 3-dehydroquinate dehydratase I: LD85_2051.
Step 4: 3-Dehydroshikimate => Shikimate. Reaction R02413.
Step 5: Shikimate => Shikimate 3-phosphate. ATP + Shikimate <=> ADP + Shikimate 3-phosphate (R02412, EC 2.7.1.71). Catalysed by shikimate kinase: LD85_2053.
Step 6: Shikimate 3-phosphate => 5-O-(1-Carboxyvinyl)-3-phosphoshikimate. Phosphoenolpyruvate + Shikimate 3-phosphate <=> Orthophosphate + 5-O-(1-Carboxyvinyl)-3-phosphoshikimate (R03460, EC 2.5.1.19). Catalysed by 3-phosphoshikimate 1-carboxyvinyltransferase: LD85_2052.
Step 7: 5-O-(1-Carboxyvinyl)-3-phosphoshikimate => Chorismate. 5-O-(1-Carboxyvinyl)-3-phosphoshikimate <=> Chorismate + Orthophosphate (R01714, EC 4.2.3.5). Catalysed by chorismate synthase: LD85_2054.

## Reaction sequence 9 (genes listed for only part of it)
Step 1: 5-Phospho-alpha-D-ribose 1-diphosphate => 1-(5-Phospho-D-ribosyl)-ATP. 1-(5-Phospho-D-ribosyl)-ATP + Diphosphate <=> ATP + 5-Phospho-alpha-D-ribose 1-diphosphate (R01071, EC 2.4.2.17). Catalysed by ATP phosphoribosyltransferase: LD85_1746.
Step 2: 1-(5-Phospho-D-ribosyl)-ATP => Phosphoribosyl-AMP. 1-(5-Phospho-D-ribosyl)-ATP + H2O <=> Phosphoribosyl-AMP + Diphosphate (R04035, EC 3.6.1.31). Catalysed by phosphoribosyl-ATP pyrophosphohydrolase: LD85_1741.
Step 3: Phosphoribosyl-AMP => 5-(5-Phospho-D-ribosylaminoformimino)-1-(5-phosphoribosyl)-imidazole-4-carboxamide. Phosphoribosyl-AMP + H2O <=> 5-(5-Phospho-D-ribosylaminoformimino)-1-(5-phosphoribosyl)-imidazole-4-carboxamide (R04037, EC 3.5.4.19). Catalysed by phosphoribosyl-AMP cyclohydrolase: LD85_1739.
Step 4: 5-(5-Phospho-D-ribosylaminoformimino)-1-(5-phosphoribosyl)-imidazole-4-carboxamide <=> N-(5'-Phospho-D-1'-ribulosylformimino)-5-amino-1-(5''-phospho-D-ribosyl)-4-imidazolecarboxamide (R04640, EC 5.3.1.16). Catalysed by phosphoribosylformimino-5-aminoimidazole carboxamide ribotide isomerase: LD85_1745.
Step 5: N-(5'-Phospho-D-1'-ribulosylformimino)-5-amino-1-(5''-phospho-D-ribosyl)-4-imidazolecarboxamide => D-erythro-1-(Imidazol-4-yl)glycerol 3-phosphate. N-(5'-Phospho-D-1'-ribulosylformimino)-5-amino-1-(5''-phospho-D-ribosyl)-4-imidazolecarboxamide + L-Glutamine <=> D-erythro-1-(Imidazol-4-yl)glycerol 3-phosphate + 1-(5'-Phosphoribosyl)-5-amino-4-imidazolecarboxamide + L-Glutamate (R04558, EC 4.3.2.10). Catalysed by imidazole glycerol-phosphate synthase subunit HisF: LD85_1743; imidazole glycerol-phosphate synthase subunit HisH: LD85_1740.
Step 6: D-erythro-1-(Imidazol-4-yl)glycerol 3-phosphate => 3-(Imidazol-4-yl)-2-oxopropyl phosphate. Reaction R03457.
Step 7: 3-(Imidazol-4-yl)-2-oxopropyl phosphate => L-Histidinol phosphate. Reaction R03243.
Step 8: L-Histidinol phosphate => L-Histidinol. Reaction R03013.
Step 9: L-Histidinol => L-Histidinal. L-Histidinol + NAD+ <=> L-Histidinal + NADH + H+ (R03012, EC 1.1.1.23). Catalysed by histidinol dehydrogenase: LD85_1742.
Step 10: L-Histidinal => L-Histidine. L-Histidinal + H2O + NAD+ <=> L-Histidine + NADH + H+ (R01163, EC 1.1.1.23). Catalysed by histidinol dehydrogenase: LD85_1742.

## Reaction sequence 10
Step 1: Chorismate <=> Prephenate (R01715, EC 5.4.99.5). Catalysed by chorismate mutase / prephenate dehydrogenase: LD85_2058.
Step 2: Prephenate => Phenylpyruvate. Prephenate <=> Phenylpyruvate + H2O + CO2 (R01373, EC 4.2.1.51). Catalysed by prephenate dehydratase: LD85_2114.
Step 3: Phenylpyruvate => L-Phenylalanine. L-Phenylalanine + 2-Oxoglutarate <=> Phenylpyruvate + L-Glutamate (R00694, EC 2.6.1.1). Catalysed by aspartate aminotransferase: LD85_1437.

## Reaction sequence 11
Step 1: Chorismate => Prephenate. Reaction R01715 (LD85_2058), as in step 1 of reaction sequence 10.
Step 2: Prephenate => 3-(4-Hydroxyphenyl)pyruvate. Prephenate + NAD+ <=> 3-(4-Hydroxyphenyl)pyruvate + CO2 + NADH + H+ (R01728, EC 1.3.1.12). Catalysed by chorismate mutase / prephenate dehydrogenase: LD85_2058.
Step 3: 3-(4-Hydroxyphenyl)pyruvate => L-Tyrosine. L-Tyrosine + 2-Oxoglutarate <=> 3-(4-Hydroxyphenyl)pyruvate + L-Glutamate (R00734, EC 2.6.1.1). Catalysed by aspartate aminotransferase: LD85_1437.

## Reaction sequence 12 (genes listed for only part of it)
Step 1: Pyruvate => (R)-2-Methylmalate. Reaction R07399.
Step 2: (R)-2-Methylmalate => 2-Methylmaleate. (R)-2-Methylmalate <=> 2-Methylmaleate + H2O (R03896, EC 4.2.1.35). Catalysed by 3-isopropylmalate/(R)-2-methylmalate dehydratase large subunit: LD85_0265; 3-isopropylmalate/(R)-2-methylmalate dehydratase small subunit: LD85_0264.
Step 3: 2-Methylmaleate => D-erythro-3-Methylmalate. 2-Methylmaleate + H2O <=> D-erythro-3-Methylmalate (R03898, EC 4.2.1.35). Catalysed by 3-isopropylmalate/(R)-2-methylmalate dehydratase large subunit: LD85_0265; 3-isopropylmalate/(R)-2-methylmalate dehydratase small subunit: LD85_0264.
Step 4: D-erythro-3-Methylmalate => 2-Oxobutanoate. 2-Oxobutanoate + CO2 + NADH + H+ <=> D-erythro-3-Methylmalate + NAD+ (R00994, EC 1.1.1.85). Catalysed by 3-isopropylmalate dehydrogenase: LD85_1622.

## Reaction sequence 13 (genes listed for only part of it)
Step 1: D-Fructose 6-phosphate <=> D-arabino-Hex-3-ulose 6-phosphate. Reaction R05339.
Step 2: D-arabino-Hex-3-ulose 6-phosphate <=> D-Ribulose 5-phosphate. D-Ribulose 5-phosphate + Formaldehyde <=> D-arabino-Hex-3-ulose 6-phosphate (R05338, EC 4.1.2.43). Catalysed by 3-hexulose-6-phosphate synthase: LD85_2191.
Step 3: D-Ribulose 5-phosphate <=> D-Ribose 5-phosphate. D-Ribose 5-phosphate <=> D-Ribulose 5-phosphate (R01056, EC 5.3.1.6). Catalysed by ribose 5-phosphate isomerase A: LD85_1355.

## Further reactions
- Pyruvate => (S)-2-Acetolactate. (S)-2-Acetolactate + CO2 <=> 2 Pyruvate (R00226, EC 2.2.1.6). Catalysed by acetolactate synthase I/II/III large subunit: LD85_1761.
- (R)-2,3-Dihydroxy-3-methylbutanoate => 3-Methyl-2-oxobutanoic acid. (R)-2,3-Dihydroxy-3-methylbutanoate <=> 3-Methyl-2-oxobutanoic acid + H2O (R04441, EC 4.2.1.9). Catalysed by dihydroxy-acid dehydratase: LD85_2532.
- 2-Oxobutanoate => (S)-2-Aceto-2-hydroxybutanoate. Pyruvate + 2-Oxobutanoate <=> (S)-2-Aceto-2-hydroxybutanoate + CO2 (R08648, EC 2.2.1.6). Catalysed by acetolactate synthase I/II/III large subunit: LD85_1761.
- (R)-2,3-Dihydroxy-3-methylpentanoate => (S)-3-Methyl-2-oxopentanoic acid. (R)-2,3-Dihydroxy-3-methylpentanoate <=> (S)-3-Methyl-2-oxopentanoic acid + H2O (R05070, EC 4.2.1.9). Catalysed by dihydroxy-acid dehydratase: LD85_2532.
- N-Succinyl-LL-2,6-diaminoheptanedioate => LL-2,6-Diaminoheptanedioate. N-Succinyl-LL-2,6-diaminoheptanedioate + H2O <=> Succinate + LL-2,6-Diaminoheptanedioate (R02734, EC 3.5.1.18). Catalysed by succinyl-diaminopimelate desuccinylase: LD85_1328.
- L-Threonine => 2-Oxobutanoate. L-Threonine <=> 2-Oxobutanoate + Ammonia (R00996, EC 4.3.1.19). Catalysed by threonine dehydratase: LD85_2113.
- L-Methionine => S-Adenosyl-L-methionine. Orthophosphate + Diphosphate + S-Adenosyl-L-methionine <=> ATP + L-Methionine + H2O (R00177, EC 2.5.1.6). Catalysed by S-adenosylmethionine synthetase: LD85_2195.
- D-Fructose 1,6-bisphosphate <=> D-Glyceraldehyde 3-phosphate. D-Fructose 1,6-bisphosphate <=> Glycerone phosphate + D-Glyceraldehyde 3-phosphate (R01068, EC 4.1.2.13). Catalysed by fructose 1,6-bisphosphate aldolase/phosphatase: LD85_2074; fructose-bisphosphate aldolase, class I: LD85_2405.
- 3-Phospho-D-glycerate <=> 3-Phosphonooxypyruvate. 3-Phospho-D-glycerate + NAD+ <=> 3-Phosphonooxypyruvate + NADH + H+ (R01513, EC 1.1.1.95). Catalysed by D-3-phosphoglycerate dehydrogenase / 2-oxoglutarate reductase: LD85_1428.
- L-Arogenate => L-Phenylalanine. L-Arogenate <=> L-Phenylalanine + H2O + CO2 (R00691, EC 4.2.1.51). Catalysed by prephenate dehydratase: LD85_2114.
- D-Ribose 5-phosphate => 5-Phospho-alpha-D-ribose 1-diphosphate. ATP + D-Ribose 5-phosphate <=> AMP + 5-Phospho-alpha-D-ribose 1-diphosphate (R01049, EC 2.7.6.1). Catalysed by ribose-phosphate pyrophosphokinase: LD85_1292.
- 3-Methyl-2-oxobutanoic acid => alpha-Isopropylmalate. alpha-Isopropylmalate + CoA <=> Acetyl-CoA + 3-Methyl-2-oxobutanoic acid + H2O (R01213, EC 2.3.3.13). Catalysed by 2-isopropylmalate synthase: LD85_0204, LD85_1356, LD85_2263.
- alpha-Isopropylmalate => (2R,3S)-3-Isopropylmalate. (2R,3S)-3-Isopropylmalate <=> alpha-Isopropylmalate (R10170, EC 4.2.1.33). Catalysed by 3-isopropylmalate/(R)-2-methylmalate dehydratase large subunit: LD85_0265; 3-isopropylmalate/(R)-2-methylmalate dehydratase small subunit: LD85_0264.
- (2R,3S)-3-Isopropylmalate => 4-Methyl-2-oxopentanoate. (2R,3S)-3-Isopropylmalate + NAD+ <=> 4-Methyl-2-oxopentanoate + CO2 + NADH + H+ (R10052, EC 1.1.1.85). Catalysed by 3-isopropylmalate dehydrogenase: LD85_1622.
- L-Aspartate <=> Oxaloacetate. L-Aspartate + 2-Oxoglutarate <=> Oxaloacetate + L-Glutamate (R00355, EC 2.6.1.1). Catalysed by aspartate aminotransferase: LD85_1437.
- L-Glutamate => L-Glutamine. ATP + L-Glutamate + Ammonia <=> ADP + Orthophosphate + L-Glutamine (R00253, EC 6.3.1.2). Catalysed by glutamine synthetase: LD85_0237, LD85_1994, LD85_3075.
- Glycine <=> L-Serine. 5,10-Methylenetetrahydrofolate + Glycine + H2O <=> Tetrahydrofolate + L-Serine (R00945, EC 2.1.2.1). Catalysed by glycine hydroxymethyltransferase: LD85_1791.
- L-Serine => Pyruvate. L-Serine <=> Pyruvate + Ammonia (R00220, EC 4.3.1.19). Catalysed by threonine dehydratase: LD85_2113.
- L-Histidinol => L-Histidine. L-Histidinol + 2 NAD+ + H2O <=> L-Histidine + 2 NADH + 2 H+ (R01158, EC 1.1.1.23). Catalysed by histidinol dehydrogenase: LD85_1742.

This pathway is Biosynthesis of amino acids - Saccharolobus islandicus L.D.8.5.
KEGG pathway sii01230
Class: Pathway map

## Modules complete in this genome
- Tryptophan biosynthesis, chorismate => tryptophan (M00023)
- Lysine biosynthesis, mediated by LysW, 2-aminoadipate => lysine (M00031)
- Citrate cycle, first carbon oxidation, oxaloacetate => 2-oxoglutarate (M00010)
- Glycolysis, core module involving three-carbon compounds (M00002)
- PRPP biosynthesis, ribose-5P => PRPP (M00005)
- Ornithine biosynthesis, mediated by LysW, glutamate => ornithine (M00763)
- Leucine biosynthesis, 2-oxoisovalerate => 2-oxoisocaproate (M00432)
- Arginine biosynthesis, ornithine => arginine (M00844)
